A KEGG organism pathway
Organism: Variovorax sp. PAMC26660 (Prokaryotes > Bacteria > Betaproteobacteria > Variovorax)
The steps and any description are KEGG's general ones. This genome's genes are matched to them by orthology.

[Reaction sequence 1 (genes listed for only part of it)]
(1) Pyruvate => (R)-2-Methylmalate. Reaction R07399. No gene is listed for this step.
(2) (R)-2-Methylmalate <=> 2-Methylmaleate. (R)-2-Methylmalate <=> 2-Methylmaleate + H2O (R03896, EC 4.2.1.35). Catalysed by 3-isopropylmalate/(R)-2-methylmalate dehydratase large subunit: leuC (H7F35_17745), leuC (H7F35_20140); 3-isopropylmalate/(R)-2-methylmalate dehydratase small subunit: leuD (H7F35_17740), leuD (H7F35_20135).
(3) 2-Methylmaleate <=> D-erythro-3-Methylmalate. 2-Methylmaleate + H2O <=> D-erythro-3-Methylmalate (R03898, EC 4.2.1.35). Catalysed by 3-isopropylmalate/(R)-2-methylmalate dehydratase large subunit: leuC; 3-isopropylmalate/(R)-2-methylmalate dehydratase small subunit: leuD.
(4) D-erythro-3-Methylmalate <=> 2-Oxobutanoate. 2-Oxobutanoate + CO2 + NADH + H+ <=> D-erythro-3-Methylmalate + NAD+ (R00994, EC 1.1.1.85). Catalysed by 3-isopropylmalate dehydrogenase: leuB (H7F35_20130).

[Further reactions]
  Pyruvate => Parapyruvate. Parapyruvate <=> 2 Pyruvate (R00008, EC 4.1.3.17). Catalysed by 4-hydroxy-4-methyl-2-oxoglutarate aldolase: H7F35_02205, H7F35_11040, H7F35_28595.
  Pyruvate => (S)-2-Acetolactate. (S)-2-Acetolactate + CO2 <=> 2 Pyruvate (R00226, EC 2.2.1.6). Catalysed by acetolactate synthase I/II/III large subunit: H7F35_13725, H7F35_25285, ilvB (H7F35_26425), H7F35_27660, H7F35_33980; acetolactate synthase I/III small subunit: ilvN (H7F35_27665).
  Itaconate <=> Itaconyl-CoA. ATP + Itaconate + CoA <=> ADP + Orthophosphate + Itaconyl-CoA (R02404, EC 6.2.1.5). Catalysed by succinyl-CoA synthetase alpha subunit: sucD (H7F35_11000); succinyl-CoA synthetase beta subunit: sucC (H7F35_11005).
  Itaconyl-CoA <=> Itaconate. Succinyl-CoA + Itaconate <=> Succinate + Itaconyl-CoA (R02407, EC 2.8.3.-). Catalysed by itaconate CoA-transferase: H7F35_25940.
  (S)-2-Methylmalate <=> (3S)-Citramalyl-CoA. Succinyl-CoA + (S)-2-Methylmalate <=> Succinate + (3S)-Citramalyl-CoA (R03154, EC 2.8.3.22). Catalysed by itaconate CoA-transferase: H7F35_25940.

[Compounds on the reference map, across all species]
Pyruvate; Acetyl-CoA; L-Glutamate; 2-Oxoglutarate; Acetate; Glyoxylate; Propanoyl-CoA; 2-Oxobutanoate; cis-Aconitate; Itaconate; Itaconyl-CoA; 4-Methylene-L-glutamate; (R)-Acetoin; (3S)-Citramalyl-CoA; 4-Methylene-L-glutamine; Mesaconate; 2-Methylmaleate; trans-Aconitate; (R)-2-Methylmalate; (S)-2-Methylmalate; 2-Hydroxyglutarate; Propanoyl phosphate; L-threo-3-Methylaspartate; (S)-2-Acetolactate; L-erythro-3-Methylmalyl-CoA; 2-Methylfumaryl-CoA; L-threo-3-Methylmalate; Methyloxaloacetate; D-threo-3-Methylmalate; D-erythro-3-Methylmalate; Parapyruvate; 4-Hydroxy-4-methylglutamate; 4-Methylene-2-oxoglutarate; 4-Methyl-L-glutamate; 2-Hydroxyparaconate

The pathway described above: C5-Branched dibasic acid metabolism - Variovorax sp. PAMC26660
KEGG pathway vaz00660
Class: Metabolism > Carbohydrate metabolism

[Related pathways]
  Glycolysis / Gluconeogenesis; Citrate cycle (TCA cycle); Alanine, aspartate and glutamate metabolism; Valine, leucine and isoleucine biosynthesis; Pyruvate metabolism; Propanoate metabolism; Nicotinate and nicotinamide metabolism
